S. cerevisiae genome-scale model (behzadk/ParaGEM): Pyrimidine metabolism
Organism: Saccharomyces cerevisiae S288C
29 reactions and 25 genes.

1. Cytidine deaminase (CDD1_1), EC 3.5.4.5
   cytidine_C9H13N3O5 -> NH3_H3N + uridine_C9H12N2O6  (cytoplasm)
   Genes: CDD1 [YLR245C]

2. Deoxycytidylate deaminase (DCD1_1), EC 3.5.4.12
   dCMP_C9H14N3O7P <-> NH3_H3N + dUMP_C9H13N2O8P  (cytoplasm)
   Genes: DCD1 [YHR144C]

3. CTP synthase 1 (URA7_2), EC 6.3.4.2
   ATP_C10H16N5O13P3 + NH3_H3N + UTP_C9H15N2O15P3 -> ADP_C10H15N5O10P2 + CTP_C9H16N3O14P3 + phosphate_H3O4P  (cytoplasm)
   Genes: URA7 [YBL039C] or URA8 [YJR103W]

4. Thymidylate kinase (CDC8), EC 2.7.4.9
   ATP_C10H16N5O13P3 + dTMP_C10H15N2O8P <-> ADP_C10H15N5O10P2 + dTDP_C10H16N2O11P2  (cytoplasm)
   Genes: CDC8 [YJR057W]

5. Cytidylate kinase (U17_), EC 2.7.4.14
   ATP_C10H16N5O13P3 + dCMP_C9H14N3O7P <-> ADP_C10H15N5O10P2 + dCDP_C9H15N3O10P2  (cytoplasm)

6. Cytidylate kinase (U18_), EC 2.7.4.14
   ATP_C10H16N5O13P3 + CMP_C9H14N3O8P <-> ADP_C10H15N5O10P2 + CDP_C9H15N3O11P2  (cytoplasm)

7. Uridylate kinase (URA6_1), EC 2.7.4.-
   ATP_C10H16N5O13P3 + UMP_C9H13N2O9P <-> ADP_C10H15N5O10P2 + UDP_C9H14N2O12P2  (cytoplasm)
   Genes: URA6 [YKL024C]

8. Purine nucleoside phosphorylase (PNP1_1), EC 2.4.2.1
   deoxyuridine_C9H12N2O5 + phosphate_H3O4P <-> 2-deoxyribose 1-phosphate_C5H11O7P + uracil_C4H4N2O2  (cytoplasm)
   Genes: PNP1 [YLR209C]

9. Purine nucleoside phosphorylase (PNP1_2), EC 2.4.2.1
   phosphate_H3O4P + thymidine_C10H14N2O5 <-> 2-deoxyribose 1-phosphate_C5H11O7P + thymine_C5H6N2O2  (cytoplasm)
   Genes: PNP1 [YLR209C]

10. tRNA pseudouridine synthase 3 (DEG1), EC 5.4.99.-
   D-ribose 5-phosphate_C5H11O8P + uracil_C4H4N2O2 <-> pseudouridine 5'-phosphate_C9H13N2O9P  (cytoplasm)
   Genes: DEG1 [YFL001W] or PUS2 [YGL063W] or PUS4 [YNL292W] or PUS1 [YPL212C]

11. Uracil phosphoribosyltransferase (FUR1), EC 2.4.2.9
   5-phospho-alpha-D-ribose 1-diphosphate_C5H13O14P3 + uracil_C4H4N2O2 -> UMP_C9H13N2O9P + diphosphate_H4O7P2  (cytoplasm)
   Genes: FUR1 [YHR128W]

12. Orotate phosphoribosyltransferase 2 (URA10), EC 2.4.2.10
   5-phospho-alpha-D-ribose 1-diphosphate_C5H13O14P3 + orotate_C5H4N2O4 <-> diphosphate_H4O7P2 + orotidine 5'-phosphate_C10H13N2O11P  (cytoplasm)
   Genes: URA5 [YML106W] or URA10 [YMR271C]

13. Orotidine 5'-phosphate decarboxylase (URA3), EC 4.1.1.23
   orotidine 5'-phosphate_C10H13N2O11P -> CO2_CO2 + UMP_C9H13N2O9P  (cytoplasm)
   Genes: URA3 [YEL021W]

14. Thymidylate synthase (CDC21), EC 2.1.1.45
   5,10-methylenetetrahydrofolate_C20H23N7O6 + dUMP_C9H13N2O8P -> dTMP_C10H15N2O8P + dihydrofolate_C19H21N7O6  (cytoplasm)
   Genes: CDC21 [YOR074C]

15. Uridine kinase (URK1_1), EC 2.7.1.48
   GTP_C10H16N5O14P3 + uridine_C9H12N2O6 -> GDP_C10H15N5O11P2 + UMP_C9H13N2O9P  (cytoplasm)
   Genes: URK1 [YNR012W]

16. Uridine kinase (URK1_3), EC 2.7.1.48
   ATP_C10H16N5O13P3 + uridine_C9H12N2O6 -> ADP_C10H15N5O10P2 + UMP_C9H13N2O9P  (cytoplasm)
   Genes: URK1 [YNR012W]

17. Cytidine deaminase (CDD1_2), EC 3.5.4.5
   deoxycytidine_C9H13N3O4 -> NH3_H3N + deoxyuridine_C9H12N2O5  (cytoplasm)
   Genes: CDD1 [YLR245C]

18. Thymidine (deoxyuridine) kinase (U15_), EC 2.7.1.21
   ATP_C10H16N5O13P3 + deoxyuridine_C9H12N2O5 -> ADP_C10H15N5O10P2 + dUMP_C9H13N2O8P  (cytoplasm)

19. Deoxyuridine 5'-triphosphate nucleotidohydrolase (DUT1), EC 3.6.1.23
   dUTP_C9H15N2O14P3 -> dUMP_C9H13N2O8P + diphosphate_H4O7P2  (cytoplasm)
   Genes: DUT1 [YBR252W]

20. Cytosine deaminase (FCY1), EC 3.5.4.1
   cytosine_C4H5N3O -> NH3_H3N + uracil_C4H4N2O2  (cytoplasm)
   Genes: FCY1 [YPR062W]

21. Thioredoxin reductase 1 (TRR1), EC 1.8.1.9
   NADPH_C21H30N7O17P3 + thioredoxin disulfide_C6H7NO2S2R2 -> NADP(+)_C21H28N7O17P3 + thioredoxin dithiol_C6H9NO2S2R2  (cytoplasm)
   Genes: TRR1 [YDR353W] and TRX1 [YLR043C]

22. Thioredoxin reductase 2, mitochondrial (TRR2), EC 1.8.1.9
   NADPH_C21H30N7O17P3 + thioredoxin disulfide_C6H7NO2S2R2 -> NADP(+)_C21H28N7O17P3 + thioredoxin dithiol_C6H9NO2S2R2  (mitochondrion)
   Genes: TRR2 [YHR106W]

23. Thymidine (deoxyuridine) kinase (U16_), EC 2.7.1.21
   ATP_C10H16N5O13P3 + thymidine_C10H14N2O5 -> ADP_C10H15N5O10P2 + dTMP_C10H15N2O8P  (cytoplasm)

24. Aspartate carbamoyltransferase (URA2_1), EC 2.1.3.2
   L-aspartate_C4H7NO4 + carbamoyl phosphate_CH4NO5P -> N-carbamoyl-L-aspartate_C5H8N2O5 + phosphate_H3O4P  (cytoplasm)
   Genes: URA2 [YJL130C]

25. Dihydroorotase (URA4), EC 3.5.2.3
   N-carbamoyl-L-aspartate_C5H8N2O5 <-> (S)-dihydroorotate_C5H6N2O4  (cytoplasm)
   Genes: URA4 [YLR420W]

26. Dihydroorotate dehydrogenase (PYRD), EC 1.3.3.1
   (S)-dihydroorotate_C5H6N2O4 [cytoplasm] + ubiquinone-9_C54H82O4 [mitochondrion] <-> orotate_C5H4N2O4 [cytoplasm] + ubiquinol [mitochondrion]
   Genes: URA1 [YKL216W]

27. Dihydroorotate dehydrogenase (URA1), EC 1.3.3.1
   (S)-dihydroorotate_C5H6N2O4 + oxygen <-> hydrogen peroxide_H2O2 + orotate_C5H4N2O4  (cytoplasm)
   Genes: URA1 [YKL216W]

28. CTP synthase 1 (URA7_1), EC 6.3.4.2
   ATP_C10H16N5O13P3 + L-glutamine_C5H10N2O3 + UTP_C9H15N2O15P3 -> ADP_C10H15N5O10P2 + CTP_C9H16N3O14P3 + L-glutamate_C5H9NO4 + phosphate_H3O4P  (cytoplasm)
   Genes: URA7 [YBL039C] or URA8 [YJR103W]

29. Uridine kinase (URK1_2), EC 2.7.1.48
   GTP_C10H16N5O14P3 + cytidine_C9H13N3O5 -> CMP_C9H14N3O8P + GDP_C10H15N5O11P2  (cytoplasm)
   Genes: URK1 [YNR012W]